One subsystem of iCN718 strain model 470.3356, a genome-scale metabolic model of Acinetobacter baumannii strain 470.3356: 3 reactions and 6 genes.

- ATP C10H12N5O13P3 [cytosol] + L-Glutamate [extracellular space] + H2O [cytosol] => ADP C10H12N5O10P2 [cytosol] + L-Glutamate [cytosol] + H+ [cytosol] + Phosphate [cytosol]. L-glutamate transport via ABC system (EC 3.6.3.21), encoded by artP and ABAYE2160 and ABAYE2161 and ABAYE2159.
- L-Glutamate [cytosol] => L-Glutamate [endoplasmic reticulum]. Intracellular transport, no gene assigned.
- L-Glutamate [extracellular space] + Sodium [extracellular space] => L-Glutamate [cytosol] + Sodium [cytosol]. Na+/glutamate symport, encoded by ABAYE1309 or ABAYE2187.

Genes: artP, ABAYE2160, ABAYE2161, ABAYE2159, ABAYE1309, ABAYE2187

Subsystem: GLU transport